Pathway: Fatty acid degradation - Stenotrophomonas sp. LM091
KEGG pathway slm00071
Organism: Stenotrophomonas sp. LM091 (Prokaryotes > Bacteria > other Gammaproteobacteria > Stenotrophomonas)
Genes are placed on KEGG's reference pathway by orthology. The organism may not use every step.
Class: Metabolism > Lipid metabolism

beta-Oxidation (module M00087, complete in this genome)
1) Palmitoyl-CoA => trans-Hexadec-2-enoyl-CoA. Palmitoyl-CoA + FAD <=> trans-Hexadec-2-enoyl-CoA + FADH2 (R01279, EC 1.3.99.-). Catalysed by acyl-CoA dehydrogenase: fadE (BIZ42_04940).
2) trans-Hexadec-2-enoyl-CoA <=> (S)-3-Hydroxyhexadecanoyl-CoA. (S)-3-Hydroxyhexadecanoyl-CoA <=> trans-Hexadec-2-enoyl-CoA + H2O (R04738, EC 4.2.1.17). Catalysed by 3-hydroxyacyl-CoA dehydrogenase / enoyl-CoA hydratase / 3-hydroxybutyryl-CoA epimerase: BIZ42_04515.
3) (S)-3-Hydroxyhexadecanoyl-CoA <=> 3-Oxopalmitoyl-CoA. (S)-3-Hydroxyhexadecanoyl-CoA + NAD+ <=> 3-Oxopalmitoyl-CoA + NADH + H+ (R04737, EC 1.1.1.35). Catalysed by 3-hydroxyacyl-CoA dehydrogenase / enoyl-CoA hydratase / 3-hydroxybutyryl-CoA epimerase: BIZ42_04515; 3-hydroxyacyl-CoA dehydrogenase: BIZ42_17630.
4) 3-Oxopalmitoyl-CoA <=> Tetradecanoyl-CoA + Acetyl-CoA. Tetradecanoyl-CoA + Acetyl-CoA <=> CoA + 3-Oxopalmitoyl-CoA (R03991, EC 2.3.1.16). Catalysed by acetyl-CoA acyltransferase: BIZ42_17625.
5) Tetradecanoyl-CoA => trans-Tetradec-2-enoyl-CoA. Tetradecanoyl-CoA + FAD <=> trans-Tetradec-2-enoyl-CoA + FADH2 (R03990, EC 1.3.99.-). Catalysed by acyl-CoA dehydrogenase: fadE.
6) trans-Tetradec-2-enoyl-CoA <=> (S)-3-Hydroxytetradecanoyl-CoA. (S)-3-Hydroxytetradecanoyl-CoA <=> trans-Tetradec-2-enoyl-CoA + H2O (R04740, EC 4.2.1.17). Catalysed by 3-hydroxyacyl-CoA dehydrogenase / enoyl-CoA hydratase / 3-hydroxybutyryl-CoA epimerase: BIZ42_04515.
7) (S)-3-Hydroxytetradecanoyl-CoA <=> 3-Oxotetradecanoyl-CoA. (S)-3-Hydroxytetradecanoyl-CoA + NAD+ <=> 3-Oxotetradecanoyl-CoA + NADH (R04739, EC 1.1.1.35). Catalysed by 3-hydroxyacyl-CoA dehydrogenase / enoyl-CoA hydratase / 3-hydroxybutyryl-CoA epimerase: BIZ42_04515; 3-hydroxyacyl-CoA dehydrogenase: BIZ42_17630.
8) 3-Oxotetradecanoyl-CoA <=> Lauroyl-CoA + Acetyl-CoA. Lauroyl-CoA + Acetyl-CoA <=> CoA + 3-Oxotetradecanoyl-CoA (R03858, EC 2.3.1.16). Catalysed by acetyl-CoA acyltransferase: BIZ42_17625.
9) Lauroyl-CoA => 2-trans-Dodecenoyl-CoA. Lauroyl-CoA + FAD <=> 2-trans-Dodecenoyl-CoA + FADH2 (R03857, EC 1.3.99.-). Catalysed by acyl-CoA dehydrogenase: fadE.
10) 2-trans-Dodecenoyl-CoA <=> (S)-3-Hydroxydodecanoyl-CoA. (S)-3-Hydroxydodecanoyl-CoA <=> 2-trans-Dodecenoyl-CoA + H2O (R04170, EC 4.2.1.17). Catalysed by 3-hydroxyacyl-CoA dehydrogenase / enoyl-CoA hydratase / 3-hydroxybutyryl-CoA epimerase: BIZ42_04515.
11) (S)-3-Hydroxydodecanoyl-CoA <=> 3-Oxododecanoyl-CoA. (S)-3-Hydroxydodecanoyl-CoA + NAD+ <=> 3-Oxododecanoyl-CoA + NADH + H+ (R04741, EC 1.1.1.35). Catalysed by 3-hydroxyacyl-CoA dehydrogenase / enoyl-CoA hydratase / 3-hydroxybutyryl-CoA epimerase: BIZ42_04515; 3-hydroxyacyl-CoA dehydrogenase: BIZ42_17630.
12) 3-Oxododecanoyl-CoA <=> Decanoyl-CoA + Acetyl-CoA. Decanoyl-CoA + Acetyl-CoA <=> CoA + 3-Oxododecanoyl-CoA (R04742, EC 2.3.1.16). Catalysed by acetyl-CoA acyltransferase: BIZ42_17625.
13) Decanoyl-CoA => trans-Dec-2-enoyl-CoA. Decanoyl-CoA + FAD <=> trans-Dec-2-enoyl-CoA + FADH2 (R04754, EC 1.3.99.-). Catalysed by acyl-CoA dehydrogenase: fadE.
14) trans-Dec-2-enoyl-CoA <=> (S)-Hydroxydecanoyl-CoA. (S)-Hydroxydecanoyl-CoA <=> trans-Dec-2-enoyl-CoA + H2O (R04744, EC 4.2.1.17). Catalysed by 3-hydroxyacyl-CoA dehydrogenase / enoyl-CoA hydratase / 3-hydroxybutyryl-CoA epimerase: BIZ42_04515.
15) (S)-Hydroxydecanoyl-CoA <=> 3-Oxodecanoyl-CoA. (S)-Hydroxydecanoyl-CoA + NAD+ <=> 3-Oxodecanoyl-CoA + NADH + H+ (R04743, EC 1.1.1.35). Catalysed by 3-hydroxyacyl-CoA dehydrogenase: BIZ42_17630.
16) 3-Oxodecanoyl-CoA <=> Octanoyl-CoA + Acetyl-CoA. Octanoyl-CoA + Acetyl-CoA <=> CoA + 3-Oxodecanoyl-CoA (R03778, EC 2.3.1.16). Catalysed by acetyl-CoA acyltransferase: BIZ42_17625.
17) Octanoyl-CoA => trans-Oct-2-enoyl-CoA. Octanoyl-CoA + FAD <=> trans-Oct-2-enoyl-CoA + FADH2 (R03777, EC 1.3.99.-). Catalysed by acyl-CoA dehydrogenase: fadE.
18) trans-Oct-2-enoyl-CoA <=> (S)-3-Hydroxyoctanoyl-CoA. (S)-3-Hydroxyoctanoyl-CoA <=> trans-Oct-2-enoyl-CoA + H2O (R04746, EC 4.2.1.17). Catalysed by 3-hydroxyacyl-CoA dehydrogenase / enoyl-CoA hydratase / 3-hydroxybutyryl-CoA epimerase: BIZ42_04515.
19) (S)-3-Hydroxyoctanoyl-CoA <=> 3-Oxooctanoyl-CoA. (S)-3-Hydroxyoctanoyl-CoA + NAD+ <=> 3-Oxooctanoyl-CoA + NADH + H+ (R04745, EC 1.1.1.35). Catalysed by 3-hydroxyacyl-CoA dehydrogenase / enoyl-CoA hydratase / 3-hydroxybutyryl-CoA epimerase: BIZ42_04515; 3-hydroxyacyl-CoA dehydrogenase: BIZ42_17630.
20) 3-Oxooctanoyl-CoA <=> Hexanoyl-CoA + Acetyl-CoA. Hexanoyl-CoA + Acetyl-CoA <=> CoA + 3-Oxooctanoyl-CoA (R04747, EC 2.3.1.16). Catalysed by acetyl-CoA acyltransferase: BIZ42_17625.
21) Hexanoyl-CoA => trans-Hex-2-enoyl-CoA. Hexanoyl-CoA + FAD <=> trans-Hex-2-enoyl-CoA + FADH2 (R04751, EC 1.3.99.-). Catalysed by acyl-CoA dehydrogenase: fadE.
22) trans-Hex-2-enoyl-CoA <=> (S)-Hydroxyhexanoyl-CoA. (S)-Hydroxyhexanoyl-CoA <=> trans-Hex-2-enoyl-CoA + H2O (R04749, EC 4.2.1.17). Catalysed by 3-hydroxyacyl-CoA dehydrogenase / enoyl-CoA hydratase / 3-hydroxybutyryl-CoA epimerase: BIZ42_04515.
23) (S)-Hydroxyhexanoyl-CoA <=> 3-Oxohexanoyl-CoA. (S)-Hydroxyhexanoyl-CoA + NAD+ <=> 3-Oxohexanoyl-CoA + NADH + H+ (R04748, EC 1.1.1.35). Catalysed by 3-hydroxyacyl-CoA dehydrogenase / enoyl-CoA hydratase / 3-hydroxybutyryl-CoA epimerase: BIZ42_04515; 3-hydroxyacyl-CoA dehydrogenase: BIZ42_17630.
24) 3-Oxohexanoyl-CoA <=> Butanoyl-CoA + Acetyl-CoA. Acetyl-CoA + Butanoyl-CoA <=> CoA + 3-Oxohexanoyl-CoA (R01177, EC 2.3.1.16, 2.3.1.9). Catalysed by acetyl-CoA C-acetyltransferase: BIZ42_04375, BIZ42_10190; acetyl-CoA acyltransferase: BIZ42_17625.
25) Butanoyl-CoA => Crotonoyl-CoA. Butanoyl-CoA + FAD <=> FADH2 + Crotonoyl-CoA (R01175, EC 1.3.99.-). Catalysed by acyl-CoA dehydrogenase: fadE.
26) Crotonoyl-CoA <=> (S)-3-Hydroxybutanoyl-CoA. (S)-3-Hydroxybutanoyl-CoA <=> Crotonoyl-CoA + H2O (R03026, EC 4.2.1.17). Catalysed by 3-hydroxyacyl-CoA dehydrogenase / enoyl-CoA hydratase / 3-hydroxybutyryl-CoA epimerase: BIZ42_04515.
27) (S)-3-Hydroxybutanoyl-CoA <=> Acetoacetyl-CoA. (S)-3-Hydroxybutanoyl-CoA + NAD+ <=> Acetoacetyl-CoA + NADH + H+ (R01975, EC 1.1.1.35). Catalysed by 3-hydroxyacyl-CoA dehydrogenase / enoyl-CoA hydratase / 3-hydroxybutyryl-CoA epimerase: BIZ42_04515; 3-hydroxyacyl-CoA dehydrogenase: BIZ42_17630.
28) Acetoacetyl-CoA <=> Acetyl-CoA. 2 Acetyl-CoA <=> CoA + Acetoacetyl-CoA (R00238, EC 2.3.1.16, 2.3.1.9). Catalysed by acetyl-CoA C-acetyltransferase: BIZ42_04375, BIZ42_10190; acetyl-CoA acyltransferase: BIZ42_17625.

Further reactions
  Hexadecanoic acid <=> Palmitoyl-CoA. ATP + Hexadecanoic acid + CoA <=> AMP + Palmitoyl-CoA + Diphosphate (R01280, EC 6.2.1.3). Catalysed by long-chain-fatty-acid---CoA ligase: BIZ42_18385.
  (S)-3-Hydroxybutanoyl-CoA <=> (R)-3-Hydroxybutanoyl-CoA (R03276, EC 5.1.2.3). Catalysed by 3-hydroxyacyl-CoA dehydrogenase / enoyl-CoA hydratase / 3-hydroxybutyryl-CoA epimerase: BIZ42_04515.
  Glutaryl-CoA => Crotonoyl-CoA. Glutaryl-CoA + FAD <=> FADH2 + Crotonoyl-CoA + CO2 (R02487, EC 1.3.8.6). Catalysed by glutaryl-CoA dehydrogenase: BIZ42_10260.
  Primary alcohol <=> Aldehyde. Primary alcohol + NAD+ <=> Aldehyde + NADH + H+ (R00623, EC 1.1.1.1). Catalysed by S-(hydroxymethyl)glutathione dehydrogenase / alcohol dehydrogenase: BIZ42_06535; alcohol dehydrogenase, propanol-preferring: BIZ42_09670.

Modules complete in this genome
  beta-Oxidation, acyl-CoA synthesis (M00086)
  beta-Oxidation (M00087)
